Model Exported from COBRA Toolbox (hongzhonglu/yeast_GEM_multi_omics_analysis), a genome-scale metabolic model of Saccharomyces cerevisiae S288C: subsystems with one or two reactions

1. 4-hydroxy-L-threonine synthase
   4-(phosphonooxy)-L-threonine + H2O → 4-hydroxy-L-threonine + phosphate  (cytoplasm)
   Genes: THR4 [YCR053W]
2. pyridoxamine phosphatase
   H2O + pyridoxamine 5'-phosphate → phosphate + pyridoxamine  (cytoplasm)
Subsystem: Vitamin b6 metabolism

1. 8-amino-7-oxononanoate synthase
   H+ + L-alanine + pimeloyl-CoA → 8-amino-7-oxononanoate + carbon dioxide + coenzyme A  (cytoplasm)
   Note: model.S(601,77) curated (PR #222)
Subsystem: Biotin metabolism

1. carnitine O-acetyltransferase
   (R)-carnitine + acetyl-CoA → coenzyme A + O-acetylcarnitine  (cytoplasm)
   Genes: YAT1 [YAR035W] or YAT2 [YER024W]
Subsystem: Carnitine metabolism

1. methylglyoxal synthase
   dihydroxyacetone phosphate → methylglyoxal + phosphate  (cytoplasm)
Subsystem: Propanoate metabolism

1. Zinc transporter YKE4
   Zn(2+) (s_4026) ⇌ Zn(2+) (s_4027)  (cytoplasm)
   Genes: ZRC1 [YMR243C] or COT1 [YOR316C]
   Note: added after new annotation (PR #142)
Subsystem: Transport [m, v]

1. succinate:NAD+ oxidoreductase
   fumarate + H+ + NADH → NAD + succinate  (cytoplasm)
   Genes: OSM1 [YJR051W]
   Note: added after new annotation (PR #142) | rxnDirection curated (PR #227)
Subsystem: Cellular response to anaerobic conditions

1. superoxide:superoxide oxidoreductase
   2 H+ + 2 superoxide → hydrogen peroxide + oxygen  (cytoplasm)
   Genes: SOD1 [YJR104C]
   Note: added after new annotation (PR #142) | rxnDirection curated (PR #227)
Subsystem: Superoxide metabolism

1. alkaline phosphatase
   H2O + cysteamine S-phosphate → phosphate + cysteamine  (cytoplasm)
2. Cysteamine:oxygen oxidoreductase
   oxygen + cysteamine → H+ + hypotaurine  (cytoplasm)
Subsystem: Taurine and hypotaurine metabolism